One subsystem of Pseudomonas putida KT2440 (jmcamza/biotech-strains-gems), a genome-scale metabolic model of Pseudomonas putida KT2440: 4 reactions and 5 genes.
The model file names no subsystems; reactions are grouped by the subsystem or pathway that their identifiers have in BiGG, VMH, KEGG or MetaCyc, so a group may be only a fragment of its pathway.

- Adenosine 5'-phosphosulfate + Reduced thioredoxin -> AMP + 2 H+ + Sulfite + Oxidized thioredoxin in the cytosol. Adenosine 5'-phosphosulfate reductase; (EC 1.8.4.10), encoded by NP_744477.1.
- 5 H+ + 3 NADPH + Sulfite -> 3 H2O + Hydrogen sulfide + 3 NADP+ in the cytosol. Sulfite reductase (NADPH2) (EC 1.8.1.2), encoded by NP_743021.1 and NP_744520.1.
- Reduced FMN + O2 + Taurine -> Aminoacetaldehyde + FMN + H+ + H2O + Sulfite in the cytosol. FMNH2 dependent monooxygenase, encoded by NP_742406.1.
- Aminoacetaldehyde + H2O + NAD+ -> Glycine + 2 H+ + NADH in the cytosol. Aminoacetaldehyde oxidation, encoded by NP_743791.1.

Genes: NP_743791.1, NP_744477.1, NP_742406.1, NP_743021.1, NP_744520.1

Subsystem: Sulfur metabolism